Selenocompound metabolism in Eisenbergiella massiliensis
Subsystem of 1720294.6 (emmamglass/ProbioticsAndWomensHealth), a genome-scale metabolic model of Eisenbergiella massiliensis. It holds 6 reactions and 29 genes.
The model file names no subsystems; reactions are grouped by the subsystem or pathway that their identifiers have in BiGG, VMH, KEGG or MetaCyc, so a group may be only a fragment of its pathway.
Gene identifiers with a prefix, such as arf:AR1Y2_2174, appear to be sequence matches in KEGG and can belong to other species.

1. Selenocystathionine L-homocysteine-lyase (deaminating), EC 4.4.1.8
   Selenocystathionine + H2O <=> Selenohomocysteine + NH3 + Pyruvate  (cytosol)
   Genes: arf:AR1Y2_2174 or lacy:A4V08_08625 or blj:BLD_1952

2. 5-methyltetrahydropteroyltri-L-glutamate:L-selenohomocysteine Se-methyltransferase, EC 2.1.1.13, 2.1.1.14
   5-Methyltetrahydropteroyltri-L-glutamate + Selenohomocysteine <=> Tetrahydropteroyltri-L-glutamate + Selenomethionine  (cytosol)
   Genes: rob:CK5_13380 or bhu:bhn_I1565 or ate:Athe_2582 or daa:AKL17_2636 or gfe:Gferi_04560

3. ATP:selenate adenylyltransferase, EC 2.7.7.4
   Selenate + ATP <=> PPi + Adenylylselenate  (cytosol)
   Genes: brq:CIT40_27720 or bic:LMTR13_03575 or xau:Xaut_1400 or ctyk:CTK_C12920 or star:G3545_22785 or brk:CWS35_01960 or paco:AACT_2993 or gao:A2G06_08380 or rpe:RPE_1761 or ttm:Tthe_1587

4. Hydrogen selenide:NADP+ oxidoreductase, EC 1.8.1.-, 1.8.1.9
   Selenite + 3 NADPH + 4 H+ <=> 3 H2O + 3 NADP + Selenide  (cytosol)
   Genes: lacy:A4V08_22290 or caba:SBC2_49240 or bph:Bphy_4265 or grw:FTO74_09710 or bprs:CK3_07190 or plp:Ple7327_1903 or git:C6V83_10585 or bpro:PMF13cell1_00333 or byl:A4V09_10330 or chy:CHY_0560

5. Selenide,Water Dikinase, EC 2.7.9.3
   Selenide + H2O + ATP <=> Selenophosphate + Phosphate + AMP + H+  (cytosol)
   Genes: sedi:EBB79_07520

6. methaneselenol:NADP+ oxidoreductase, EC 1.8.1.9
   Methylselenic acid + 2 NADPH + 3 H+ <=> Methaneselenol + 2 H2O + 2 NADP  (cytosol)
   Genes: lacy:A4V08_22290 or caba:SBC2_49240 or bph:Bphy_4265 or grw:FTO74_09710 or bprs:CK3_07190 or plp:Ple7327_1903 or git:C6V83_10585 or bpro:PMF13cell1_00333 or byl:A4V09_10330 or chy:CHY_0560

Genes: arf:AR1Y2_2174, lacy:A4V08_08625, blj:BLD_1952, sedi:EBB79_07520, brq:CIT40_27720, bic:LMTR13_03575, xau:Xaut_1400, ctyk:CTK_C12920, star:G3545_22785, brk:CWS35_01960, paco:AACT_2993, gao:A2G06_08380, rpe:RPE_1761, ttm:Tthe_1587, lacy:A4V08_22290, caba:SBC2_49240, bph:Bphy_4265, grw:FTO74_09710, bprs:CK3_07190, plp:Ple7327_1903, git:C6V83_10585, bpro:PMF13cell1_00333, byl:A4V09_10330, chy:CHY_0560, rob:CK5_13380, bhu:bhn_I1565, ate:Athe_2582, daa:AKL17_2636, gfe:Gferi_04560